374_genome (pavan-kumar-s/community_modelling): mannitol cycle
Organism: an organism or community that the file does not name
3 reactions and 1 gene.

1. ATP:D-fructose 6-phosphotransferase, EC 2.7.1.4
   ATP + D-Fructose => H+ + ADP + D-fructose-6-phosphate  (cytosol)
   Genes: NODE_1_655982_655146

2. ATP:D-fructose 6-phosphotransferase, EC 2.7.1.4
   ATP + D-Fructose => H+ + ADP + 6-O-phosphonato-beta-D-fructofuranose  (cytosol)
   Genes: NODE_1_655982_655146

3. ATP:D-fructose 6-phosphotransferase, EC 2.7.1.4
   ATP + FRUCTOSE => H+ + ADP + 6-O-phosphonato-beta-D-fructofuranose  (cytosol)
   Genes: NODE_1_655982_655146